One subsystem of Andres (Talon-Jost/SynCom), a genome-scale metabolic model of an organism or community that the file does not name: 5 reactions and 3 genes.

1. ATP:2-dehydro-3-deoxy-D-gluconate 6-phosphotransferase, EC 2.7.1.178, 2.7.1.45
   ATP + 2-keto-3-deoxygluconate -> H+ + ADP + 2-Keto-3-deoxy-6-phosphogluconate  (cytosol)
   Genes: gnl_DSMZ_unitig_0_quiver_consensus_4141028_4140132

2. 2-dehydro-3-deoxy-D-gluconate-6-phosphate D-glyceraldehyde-3-phosphate-lyase, EC 4.1.2.55, 4.1.2.14
   2-Keto-3-deoxy-6-phosphogluconate <-> Pyruvate + Glyceraldehyde3-phosphate  (cytosol)
   Genes: gnl_DSMZ_unitig_0_quiver_consensus_5267955_5267329

3. 2-dehydro-3-deoxy-D-galactonate-6-phosphate D-glyceraldehyde-3-phosphate-lyase (pyruvate-forming), EC 4.1.2.55, 4.1.2.14
   2-Dehydro-3-deoxy-D-galactonate 6-phosphate <-> Pyruvate + Glyceraldehyde3-phosphate  (cytosol)
   Genes: gnl_DSMZ_unitig_0_quiver_consensus_5267955_5267329

4. D-4-Hydroxy-2-oxoglutarate glyoxylate-lyase, EC 4.1.1.112, 4.1.1.3, 7.2.4.2
   (2R)-2-hydroxy-4-oxopentanedioate <-> Pyruvate + Glyoxalate  (cytosol)
   Genes: gnl_DSMZ_unitig_0_quiver_consensus_6969781_6967994 or gnl_DSMZ_unitig_0_quiver_consensus_5267955_5267329

5. ATP:2-dehydro-3-deoxy-D-gluconate 6-phosphotransferase, EC 2.7.1.178, 2.7.1.45
   ATP + 2-keto-3-deoxygluconate -> H+ + ADP + 2-Dehydro-3-deoxy-D-galactonate 6-phosphate  (cytosol)
   Genes: gnl_DSMZ_unitig_0_quiver_consensus_4141028_4140132

Genes: gnl_DSMZ_unitig_0_quiver_consensus_5267955_5267329, gnl_DSMZ_unitig_0_quiver_consensus_4141028_4140132, gnl_DSMZ_unitig_0_quiver_consensus_6969781_6967994

Subsystem: D-galacturonate degradation I